Pathway: Phosphotransferase system (PTS) - Clostridium botulinum A2
KEGG pathway cby02060
Organism: Clostridium botulinum A2 (Prokaryotes > Bacteria > Clostridia > Clostridium)
Derived from the reference map by orthology, which does not show that the pathway is active here.
Class: Environmental Information Processing > Membrane transport

The phosphoenolpyruvate (PEP)-dependent phosphotransferase system (PTS) is a major mechanism used by bacteria for uptake of carbohydrates, particularly hexoses, hexitols, and disaccharides, where the source of energy is from PEP. The PTS consists of two general components, enzyme I (EI) and histidine phosphocarrier protein (HPr), and of membrane-bound sugar specific permeases (enzymes II). Each enzyme II (EII) complex consists of one or two hydrophobic integral membrane domains (domains C and D) and two hydrophilic domains (domains A and B). EII complexes may exist as distinct proteins or as a single multidomain protein. The PTS catalyzes the uptake of carbohydrates and their conversion into their respective phosphoesters during transport. There are four successive phosphoryl transfers in the PTS. Initial autophosphorylation of EI, using PEP as a substrate, is followed by transfer of the phosphoryl group from EI to HPr. EIIA catalyzes the self-phosphoryl transfer from HPr after which the phosphoryl group is transferred to histidine or cysteine residues of EIIB. The sugar is transported through the membrane-bound EIIC and is phosphorylated by the appropriate sugar-specific EIIB.

[Interactions and regulation (reference wiring, genes placed by orthology)]
* ptsI activates ptsH by phosphorylation.
* ptsH activates ptbA group (ptbA, CLM_0337 [crr], CLM_0348 [crr], CLM_0330 [crr]), nagE, the complex of CLM_0327 [malX]/CLM_0346 [malX] + ptbA group, CLM_1521 [scrA], CLM_1020 [bglF]/CLM_0768 [bglF], ptbA group, the complex of treP + ptbA group, the complex of CLM_3807 [celB] + CLM_3805 [celA] + CLM_3804 [celC], the complex of CLM_3216 [manZ] + CLM_3215 [manY], the complex of CLM_3881 [srlE] + CLM_3880 [srlB] + CLM_3882 [srlA], the complex of CLM_2362 [ulaA] + CLM_2364 [ulaC] + CLM_2363 [ulaB] and ptsG/CLM_3120 [ptsG] by phosphorylation.
* ptbA group is linked to D-Glucose 6-phosphate (relation type not given).
* The complex of CLM_3216 [manZ] + CLM_3215 [manY] is linked to D-Mannose 6-phosphate (relation type not given).
* ptsG/CLM_3120 [ptsG] is linked to D-Glucose 6-phosphate (relation type not given).
* nagE is linked to N-Acetyl-D-glucosamine 6-phosphate (relation type not given).
* The complex of CLM_0327 [malX]/CLM_0346 [malX] + ptbA group is linked to Maltose 6'-phosphate/D-Glucose 6-phosphate (relation type not given).
* CLM_1020 [bglF]/CLM_0768 [bglF] is linked to Arbutin 6-phosphate/Salicin 6-phosphate (relation type not given).
* CLM_1521 [scrA] is linked to Sucrose 6-phosphate (relation type not given).
* ptbA group is linked to Arbutin 6-phosphate/Salicin 6-phosphate/6-Phospho-beta-D-glucosyl-(1,4)-D-glucose (relation type not given).
* ptbA group is linked to N-Acetylmuramic acid 6-phosphate (relation type not given).
* The complex of treP + ptbA group is linked to alpha,alpha'-Trehalose 6-phosphate (relation type not given).
* The complex of CLM_3881 [srlE] + CLM_3880 [srlB] + CLM_3882 [srlA] is linked to Sorbitol 6-phosphate (relation type not given).
* The complex of CLM_2362 [ulaA] + CLM_2364 [ulaC] + CLM_2363 [ulaB] is linked to L-Ascorbate 6-phosphate (relation type not given).
* The complex of CLM_3807 [celB] + CLM_3805 [celA] + CLM_3804 [celC] is linked to N,N'-Diacetylchitobiose 6'-phosphate/6-Phospho-beta-D-glucosyl-(1,4)-D-glucose (relation type not given).
* D-Glucose is linked to ptbA group (relation type not given).
* D-Mannose is linked to the complex of CLM_3216 [manZ] + CLM_3215 [manY] (relation type not given).
* pfkB is linked to beta-D-Fructose 1,6-bisphosphate (relation type not given).
* N-Acetyl-D-glucosamine is linked to nagE (relation type not given).
* Maltose/D-Glucose is linked to the complex of CLM_0327 [malX]/CLM_0346 [malX] + ptbA group (relation type not given).
* D-Glucose/D-Glucoside is linked to ptsG/CLM_3120 [ptsG] (relation type not given).
* Sucrose is linked to CLM_1521 [scrA] (relation type not given).
* Arbutin/Salicin is linked to CLM_1020 [bglF]/CLM_0768 [bglF] (relation type not given).
* Arbutin/Salicin/Cellobiose is linked to ptbA group (relation type not given).
* alpha,alpha-Trehalose is linked to the complex of treP + ptbA group (relation type not given).
* N-Acetylmuramate is linked to ptbA group (relation type not given).
* D-Sorbitol is linked to the complex of CLM_3881 [srlE] + CLM_3880 [srlB] + CLM_3882 [srlA] (relation type not given).
* Ascorbate is linked to the complex of CLM_2362 [ulaA] + CLM_2364 [ulaC] + CLM_2363 [ulaB] (relation type not given).
* Cellobiose/Chitobiose is linked to the complex of CLM_3807 [celB] + CLM_3805 [celA] + CLM_3804 [celC] (relation type not given).

[Genes]
* ptsI (CLM_3905): phosphoenolpyruvate-protein phosphotransferase [K08483; EC 2.7.3.9]
* ptsH (CLM_2690): phosphocarrier protein HPr [K02784]
* ptsG (CLM_1502): PTS system, glucose-specific, IIABC component [K20118; EC 2.7.1.199]
* CLM_3120: PTS system, glucose family, IIABC component [K20118; EC 2.7.1.199]
* CLM_0337: PTS system, glucose/glucoside family, IIA component [K02777; EC 2.7.1.-]
* ptbA (CLM_3201): PTS system, glucose subfamily, IIA component [K02777; EC 2.7.1.-]
* CLM_0348: PTS system, glucose family, IIA component [K02777; EC 2.7.1.-]
* CLM_0330: PTS system, glucose family, EIIA component [K02777; EC 2.7.1.-]
* nagE (CLM_3202): PTS system, N-acetylglucosamine-specific, IIBC component [K02804; EC 2.7.1.193]
* CLM_0327: PTS system, maltose/glucose-specfic, IIBC component [K02791; EC 2.7.1.199, 2.7.1.208]
* CLM_0346: PTS system, glucose/maltose-specfic, IIBC component [K02791; EC 2.7.1.199, 2.7.1.208]
* CLM_1847: PTS system, glucose/glucoside family, IIBC component [K20108; EC 2.7.1.208]
* CLM_1521: PTS system, IIBC components [K02810; EC 2.7.1.211]
* CLM_1020: PTS system, beta-glucoside-specific, IIABC component [K02757; EC 2.7.1.-]
* CLM_0768: PTS system, beta-glucoside-specific, IIABC component [K02757; EC 2.7.1.-]
* CLM_0335: PTS system, glucose/glucoside family, IIBC component [K02750; EC 2.7.1.208, 2.7.1.-]
* treP (CLM_2204): PTS system, trehalose-specific IIBC component [K02819; EC 2.7.1.201]
* CLM_3804: PTS system, lactose/cellobiose-specific family, IIA component [K02759; EC 2.7.1.196, 2.7.1.205]
* CLM_3805: PTS system, lactose/cellobiose-specific family, IIB component [K02760; EC 2.7.1.196, 2.7.1.205]
* CLM_3807: PTS system, lactose/cellobiose family, IIC component [K02761]
* CLM_3215: PTS system sorbose-specific iic component [K02795]
* CLM_3216: PTS system, mannose/fructose/sorbose family, IID component [K02796]
* CLM_3880: PTS system, glucitol/sorbitol-specific, IIA component [K02781; EC 2.7.1.198]
* CLM_3881: PTS system, glucitol/sorbitol-specific, IIBC component [K02782; EC 2.7.1.198]
* CLM_3882: PTS system, glucitol/sorbitol-specific, IIC component [K02783]
* CLM_2364: putative PTS system, L-ascorbate family, IIA component [K02821; EC 2.7.1.194]
* CLM_2363: putative PTS system, L-Ascorbate family, IIB component [K02822; EC 2.7.1.194]
* CLM_2362: putative PTS system, L-ascorbate family, IIC component [K03475]
* pfkB (CLM_1923): 1-phosphofructokinase [K00882; EC 2.7.1.56]
